161 (SBRG/bigg_models): Inorganic Ion Transport and Metabolism
Organism: an organism or community that the file does not name
119 reactions and 73 genes.

1. Aerobactin reductase
   2 Aerobactin + FADH2 => 2 H+ + FAD + 2 aerobactin minus Fe3 + 2 Fe2+  (cytosol)

2. Aerobactin secretion (to periplasm)
   aerobactin minus Fe3 [cytosol] + H+ [periplasm] => H+ [cytosol] + aerobactin minus Fe3 [periplasm]

3. Iron (Fe+2) transport out via proton antiport (periplasm)
   H+ [periplasm] + Fe2+ [cytosol] => H+ [cytosol] + Fe2+ [periplasm]
   Genes: SDY_3832

4. Iron (II) transport via ABC system (periplasm)
   ATP [cytosol] + Fe2+ [periplasm] + H2O [cytosol] => Phosphate [cytosol] + H+ [cytosol] + ADP [cytosol] + Fe2+ [cytosol]
   Genes: SDY_3667

5. Iron (II) transport in via proton symport (periplasm)
   H+ [periplasm] + Fe2+ [periplasm] => Fe2+ [cytosol] + H+ [cytosol]
   Genes: SDY_2588

6. Iron (+2) transport in via permease (no H+)
   Fe2+ [periplasm] => Fe2+ [cytosol]
   Genes: SDY_3200

7. Ferroxidase, EC 1.16.3.1
   O2 + 4 Fe2+ + 4 H+ => 2 H2O + 4 Fe3+  (periplasm)
   Genes: SDY_0030

8. Iron (III) transport via ABC system (periplasm to cytoplasm), EC 3.6.3.30
   ATP [cytosol] + Fe3+ [periplasm] + H2O [cytosol] => H+ [cytosol] + Phosphate [cytosol] + ADP [cytosol] + Fe3+ [cytosol]

9. Aerobactin reductase
   2 Aerobactin + Reduced FMN => 2 H+ + 2 Fe2+ + 2 aerobactin minus Fe3 + FMN  (cytosol)

10. Aerobactin reductase
   2 Aerobactin + Reduced riboflavin => Riboflavin + 2 H+ + 2 aerobactin minus Fe3 + 2 Fe2+  (cytosol)

11. Aerobactin Fe-loading reaction (spontaneous)
   aerobactin minus Fe3 + Fe3+ => Aerobactin  (extracellular)
   Genes: none (spontaneous)

12. Calcium (Ca+2) transport out via proton antiport (periplasm)
   Calcium [cytosol] + H+ [periplasm] => Calcium [periplasm] + H+ [cytosol]
   Genes: SDY_1266

13. Calcium / sodium antiporter (1:1)
   Calcium [cytosol] + Sodium [periplasm] <=> Calcium [periplasm] + Sodium [cytosol]
   Genes: SDY_3377

14. Chloride transport out via proton antiport (2:1) (periplasm)
   H+ [cytosol] + 2 Chloride [periplasm] => 2 Chloride [cytosol] + H+ [periplasm]
   Genes: SDY_0171 or SDY_1564

15. Coprogen(Fe(III)) reductase
   2 coprogen + FADH2 => 2 H+ + 2 Fe2+ + FAD + 2 coprogen unloaded (no Fe(III))  (cytosol)

16. Coprogen unloaded secretion
   H+ [periplasm] + coprogen unloaded (no Fe(III)) [cytosol] => H+ [cytosol] + coprogen unloaded (no Fe(III)) [periplasm]

17. Coprogen unloaded secretion (extracellular)
   coprogen unloaded (no Fe(III)) [periplasm] + H+ [periplasm] => H+ [cytosol] + coprogen unloaded (no Fe(III)) [extracellular]

18. Coprogen Fe-loading reaction (spontaneaous)
   coprogen unloaded (no Fe(III)) + Fe3+ => coprogen  (extracellular)
   Genes: none (spontaneous)

19. Coprogen(Fe(III)) reductase
   Reduced FMN + 2 coprogen => 2 H+ + 2 coprogen unloaded (no Fe(III)) + FMN + 2 Fe2+  (cytosol)

20. Coprogen(Fe(III)) reductase
   2 coprogen + Reduced riboflavin => Riboflavin + 2 H+ + 2 Fe2+ + 2 coprogen unloaded (no Fe(III))  (cytosol)

21. Copper (Cu +1) ABC transporter (periplasm), EC 3.6.3.54
   ATP [cytosol] + Cu+ [cytosol] + H2O [cytosol] => Phosphate [cytosol] + H+ [cytosol] + ADP [cytosol] + Cu+ [periplasm]
   Genes: SDY_0434

22. Cuprous Oxidase (Cu+1), EC 1.16.3
   O2 + 4 Cu+ + 4 H+ => 4 Cu2+ + 2 H2O  (periplasm)
   Genes: SDY_0030

23. Copper transport in via permease (no H+)
   Cu2+ [periplasm] => Cu2+ [cytosol]
   Genes: SDY_3200

24. Copper (Cu+2) ABC transporter (periplasm), EC 3.6.3, 3.6.3.4
   ATP [cytosol] + Cu2+ [cytosol] + H2O [cytosol] => Phosphate [cytosol] + H+ [cytosol] + Cu2+ [periplasm] + ADP [cytosol]
   Genes: SDY_3620

25. Cyanide sulfurtransferase (periplasmic), EC 2.8.1.1
   Hydrogen cyanide + Thiosulfate => Thiocyanate + Sulfite + H+  (periplasm)
   Genes: SDY_1936

26. FMNH2-dependent monooxygenase, EC 1.14.14.5
   Reduced FMN + O2 + Isethionic acid => H+ + Glycolaldehyde + Sulfite + H2O + FMN  (cytosol)
   Genes: SDY_2321

27. FMNH2-dependent monooxygenase (methanesulfonate), EC 1.14.14.34, 1.14.14.5, 1.14.14.
   methanesulfonate + O2 + Reduced FMN => H+ + Sulfite + FMN + H2O + Formaldehyde  (cytosol)
   Genes: SDY_2321

28. FMNH2-dependent monooxygenase (ethanesulfonate)
   Reduced FMN + ethanesulfonate + O2 => H+ + Acetaldehyde + FMN + Sulfite + H2O  (cytosol)
   Genes: SDY_2321

29. FMNH2-dependent monooxygenase (butanesulfonate), EC 1.14.14.5
   Reduced FMN + butanesulfonate + O2 => H+ + Sulfite + Butanal + FMN + H2O  (cytosol)
   Genes: SDY_2321

30. FMNH2-dependent monooxygenase (sulfoacetate)
   sulfoacetate + O2 + Reduced FMN => H+ + Sulfite + Glyoxylate + FMN + H2O  (cytosol)
   Genes: SDY_2321

31. Ferric 2,3-dihydroxybenzoylserine transport via ABC system (periplasm)
   ATP [cytosol] + ferric 2,3-dihydroxybenzoylserine [periplasm] + H2O [cytosol] => H+ [cytosol] + Phosphate [cytosol] + ferric 2,3-dihydroxybenzoylserine [cytosol] + ADP [cytosol]
   Genes: SDY_0523 and SDY_0519 and SDY_0521 and SDY_0520

32. Release of Fe(III) from ferric 2,3-dihydroxybenzoylserine
   ferric 2,3-dihydroxybenzoylserine => 2,3-dihydroxybenzoylserine + Fe3+  (cytosol)

33. Ferric-dicitrate transport via ABC system (periplasm)
   H2O [cytosol] + ATP [cytosol] + Fe(III)hydroxamate [periplasm] => H+ [cytosol] + Phosphate [cytosol] + ADP [cytosol] + Fe(III)hydroxamate [cytosol]
   Genes: SDY_0169 and SDY_0167 and SDY_0168

34. Fe(III)hydroxamate reductase
   FADH2 + 2 Fe(III)hydroxamate => 2 H+ + 2 Fe(III)hydoxamate, unloaded + 2 Fe2+ + FAD  (cytosol)

35. Fe(III)hydroxamate unloaded secretion
   Fe(III)hydoxamate, unloaded [cytosol] + H+ [periplasm] => H+ [cytosol] + Fe(III)hydoxamate, unloaded [periplasm]

36. Fe(III)hydroxamate unloaded secretion (extracellular)
   H+ [periplasm] + Fe(III)hydoxamate, unloaded [periplasm] => H+ [cytosol] + Fe(III)hydoxamate, unloaded [extracellular]

37. Fe(III) hydroxamate Fe-loading reaction (spontaneaous)
   Fe(III)hydoxamate, unloaded + Fe3+ => Fe(III)hydroxamate  (extracellular)
   Genes: none (spontaneous)

38. Fe(III)hydroxamate reductase
   Reduced FMN + 2 Fe(III)hydroxamate => 2 H+ + 2 Fe(III)hydoxamate, unloaded + FMN + 2 Fe2+  (cytosol)

39. Fe(III)hydroxamate reductase
   2 Fe(III)hydroxamate + Reduced riboflavin => 2 H+ + Riboflavin + 2 Fe(III)hydoxamate, unloaded + 2 Fe2+  (cytosol)

40. Ferrichrome transport via ABC system (periplasm), EC 3.6.3.34
   ATP [cytosol] + Ferrichrome [periplasm] + H2O [cytosol] => H+ [cytosol] + Phosphate [cytosol] + Ferrichrome [cytosol] + ADP [cytosol]
   Genes: SDY_0169 and SDY_0167 and SDY_0168

41. Ferrichrome reductase
   FADH2 + 2 Ferrichrome => 2 Ferrichrome minus Fe(III) + 2 H+ + FAD + 2 Fe2+  (cytosol)

42. Ferrichrome (minus Fe) secretion (to periplasm)
   Ferrichrome minus Fe(III) [cytosol] + H+ [periplasm] => Ferrichrome minus Fe(III) [periplasm] + H+ [cytosol]

43. Ferrichrome (minus Fe) secretion (to extracellular)
   Ferrichrome minus Fe(III) [periplasm] + H+ [periplasm] => H+ [cytosol] + Ferrichrome minus Fe(III) [extracellular]

44. Ferrichrome Fe(III)-loading reaction (spontaneous)
   Ferrichrome minus Fe(III) + Fe3+ => Ferrichrome  (extracellular)
   Genes: none (spontaneous)

45. Ferrichrome reductase
   Reduced FMN + 2 Ferrichrome => 2 Ferrichrome minus Fe(III) + 2 H+ + FMN + 2 Fe2+  (cytosol)

46. Ferrichrome reductase
   2 Ferrichrome + Reduced riboflavin => 2 H+ + Riboflavin + 2 Fe2+ + 2 Ferrichrome minus Fe(III)  (cytosol)

47. Fe-enterobactin transport via ABC system (periplasm), EC 3.6.3.34
   ATP [cytosol] + Fe-enterobactin [periplasm] + H2O [cytosol] => Phosphate [cytosol] + H+ [cytosol] + ADP [cytosol] + Fe-enterobactin [cytosol]
   Genes: SDY_0523 and SDY_0519 and SDY_0521 and SDY_0520

48. Enterochelin Esterase (Fe containing)
   3 H2O + Fe-enterobactin => 3 2,3-dihydroxybenzoylserine + 3 H+ + Fe3+  (cytosol)
   Genes: SDY_0513

49. Fe-enterobactin reduction (Fe(III)-unloading)
   2 Fe-enterobactin + FADH2 => 2 H+ + FAD + 2 Enterochelin + 2 Fe2+  (cytosol)

50. Enterochelin Esterase, EC 3.1.1
   Enterochelin + 3 H2O => 3 H+ + 3 2,3-dihydroxybenzoylserine  (cytosol)
   Genes: SDY_0513

51. Glycosyl transferase
   UDPglucose + Enterochelin => Enterobactin monoglycosylated + H+ + UDP  (cytosol)
   Genes: SDY_1026

52. Glycosyl transferase
   Enterobactin monoglycosylated + UDPglucose => H+ + UDP + Salmochelin-S4  (cytosol)
   Genes: SDY_1026

53. Enterobactin hydrolase
   Enterochelin + H2O => 2-3-dihydroxybenzoylserine trimer  (cytosol)
   Genes: SDY_0513

54. Fe-enterobactin reduction (Fe(III)-unloading)
   Reduced FMN + 2 Fe-enterobactin => 2 H+ + 2 Fe2+ + FMN + 2 Enterochelin  (cytosol)

55. Fe-enterobactin reduction (Fe(III)-unloading)
   2 Fe-enterobactin + Reduced riboflavin => Riboflavin + 2 H+ + 2 Enterochelin + 2 Fe2+  (cytosol)

56. Enterochelin transport (secretion periplasm)
   Enterochelin [periplasm] + H+ [periplasm] => Enterochelin [extracellular] + H+ [cytosol]
   Genes: SDY_3205

57. Enterobactin Fe(III) binding (spontaneous)
   Enterochelin + Fe3+ => Fe-enterobactin  (extracellular)
   Genes: none (spontaneous)

58. Ferroxamine transport via ABC system (periplasm)
   ATP [cytosol] + ferroxamine [periplasm] + H2O [cytosol] => H+ [cytosol] + Phosphate [cytosol] + ferroxamine [cytosol] + ADP [cytosol]
   Genes: SDY_0169 and SDY_0167 and SDY_0168

59. Ferroxamine reductase
   2 ferroxamine + FADH2 => 2 H+ + FAD + 2 ferroxamine minus Fe(3) + 2 Fe2+  (cytosol)
   Genes: SDY_4625

60. Ferroxamine (minus Fe3) secretion (to periplasm)
   H+ [periplasm] + ferroxamine minus Fe(3) [cytosol] => H+ [cytosol] + ferroxamine minus Fe(3) [periplasm]

61. Ferroxamine (minus Fe3) secretion (to extracellular)
   ferroxamine minus Fe(3) [periplasm] + H+ [periplasm] => H+ [cytosol] + ferroxamine minus Fe(3) [extracellular]

62. Ferroxamine Fe3-loading reaction (spontaneous)
   ferroxamine minus Fe(3) + Fe3+ => ferroxamine  (extracellular)
   Genes: none (spontaneous)

63. Ferroxamine reductase
   Reduced FMN + 2 ferroxamine => 2 H+ + 2 Fe2+ + 2 ferroxamine minus Fe(3) + FMN  (cytosol)
   Genes: SDY_4625

64. Ferroxamine reductase
   2 ferroxamine + Reduced riboflavin => Riboflavin + 2 H+ + 2 Fe2+ + 2 ferroxamine minus Fe(3)  (cytosol)
   Genes: SDY_4625

65. Hydrogen sulfide oxidation
   Hydrogen sulfide + 2 O2 => 2 H+ + Sulfate  (cytosol)

66. Mercury (Hg+2) ABC transporter (periplasm)
   ATP [cytosol] + Hg2+ [cytosol] + H2O [cytosol] => H+ [cytosol] + Phosphate [cytosol] + ADP [cytosol] + Hg2+ [periplasm]
   Genes: SDY_3620

67. Mercury (Hg+2) transport out via proton antiport (periplasm)
   Hg2+ [cytosol] + H+ [periplasm] => H+ [cytosol] + Hg2+ [periplasm]
   Genes: SDY_3832

68. Magnesium (Mg+2) transport in/out via proton antiport (periplasm)
   2 H+ [cytosol] + magnesium [periplasm] <=> magnesium [cytosol] + 2 H+ [periplasm]

69. Magnesium (+2) transport in via diffusion
   magnesium [periplasm] => magnesium [cytosol]
   Genes: SDY_3929

70. Magnesium (Mg+2) ABC transporter (ubtake, periplasm), EC 3.6.3.2
   ATP [cytosol] + magnesium [periplasm] + H2O [cytosol] => H+ [cytosol] + magnesium [cytosol] + ADP [cytosol] + Phosphate [cytosol]
   Genes: SDY_4261

71. Molybdate transport via ABC system (periplasm), EC 3.6.3.29
   ATP [cytosol] + Molybdate [periplasm] + H2O [cytosol] => H+ [cytosol] + ADP [cytosol] + Molybdate [cytosol] + Phosphate [cytosol]
   Genes: (SDY_0710 and SDY_0711 and SDY_0712) or (SDY_2618 and SDY_2620 and SDY_2619 and SDY_3830) or (SDY_2618 and SDY_2621 and SDY_2620 and SDY_2619)

72. Nitrious oxide transport (diffusion)
   Nitrous oxide [periplasm] <=> Nitrous oxide [cytosol]
   Genes: none (spontaneous)

73. Sodium proton antiporter (H:NA is 1.5) (periplasm)
   3 H+ [periplasm] + 2 Sodium [cytosol] => 2 Sodium [periplasm] + 3 H+ [cytosol]
   Genes: SDY_1223

74. Sodium proton antiporter (H:NA is 2) (periplasm)
   2 H+ [periplasm] + Sodium [cytosol] => 2 H+ [cytosol] + Sodium [periplasm]
   Genes: SDY_0018

75. Sodium transport out via proton antiport (cytoplasm to periplasm)
   H+ [periplasm] + Sodium [cytosol] => H+ [cytosol] + Sodium [periplasm]
   Genes: mdfA or SDY_1266

76. Ammonia reversible transport (periplasm)
   Ammonium [periplasm] <=> Ammonium [cytosol]
   Genes: SDY_0388 (can also be spontaneous)

77. NO transport (diffusion)
   Nitric oxide [periplasm] <=> Nitric oxide [cytosol]
   Genes: none (spontaneous)

78. O2 transport via diffusion (periplasm)
   O2 [periplasm] <=> O2 [cytosol]
   Genes: none (spontaneous)

79. Phosphate reversible transport via symport (periplasm)
   Phosphate [periplasm] + H+ [periplasm] <=> H+ [cytosol] + Phosphate [cytosol]
   Genes: SDY_3086 or SDY_3086

80. Phosphate transport via ABC system (uptake, periplasm), EC 3.6.3.27
   Phosphate [periplasm] + H2O [cytosol] + ATP [cytosol] => H+ [cytosol] + 2 Phosphate [cytosol] + ADP [cytosol]
   Genes: SDY_4024 and SDY_4025 and SDY_4023 and SDY_4022

81. Selenate transport via proton symport (periplasm)
   2 H+ [periplasm] + Selenate [periplasm] => 2 H+ [cytosol] + Selenate [cytosol]
   Genes: SDY_2618 and SDY_2621 and SDY_2620 and SDY_2619

82. Selenate reductase
   Menaquinol 8 + Selenate => selenite + H2O + Menaquinone 8  (cytosol)
   Genes: ynfE and ynfF and SDY_1567 and SDY_1566

83. Selenate glutathione reductase
   selenite + 4 Reduced glutathione + 2 H+ => Selenodiglutathione + 3 H2O + Oxidized glutathione  (cytosol)

84. Selenate glutathione reductase II
   H+ + Selenodiglutathione + NADPH => Reduced glutathione + NADP+ + Glutathiolselenolate  (cytosol)

85. Selenate glutathione reductase III
   Glutathiolselenolate + NADPH => Reduced glutathione + NADP+ + Selenide  (cytosol)

86. Arsenate reductase, EC 1.20.4.1
   2 Reduced glutathione + arsenate => Oxidized glutathione + arsenite + H2O  (cytosol)
   Genes: SDY_3559 and SDY_2089

87. Selenite transport via proton symport (periplasm)
   H+ [periplasm] + selenite [periplasm] => H+ [cytosol] + selenite [cytosol]
   Genes: SDY_2618 and SDY_2621 and SDY_2620 and SDY_2619

88. SO2 transport via diffusion (periplasm)
   sulfur dioxide [periplasm] <=> sulfur dioxide [cytosol]
   Genes: none (spontaneous)

89. Sulfate transport in via proton symport (periplasm to cytoplasm)
   H+ [periplasm] + Sulfate [periplasm] => H+ [cytosol] + Sulfate [cytosol]
   Genes: SDY_1255

90. Sulfate transport via ABC system (periplasm), EC 3.6.3.25
   ATP [cytosol] + Sulfate [periplasm] + H2O [cytosol] => Phosphate [cytosol] + H+ [cytosol] + Sulfate [cytosol] + ADP [cytosol]
   Genes: (SDY_2618 and SDY_2621 and SDY_2620 and SDY_2619) or (SDY_0710 and SDY_0711 and SDY_0712) or (SDY_2618 and SDY_2620 and SDY_2619 and SDY_3830)

91. Thiosulfate transport via ABC system (periplasm), EC 3.6.3.25
   ATP [cytosol] + Thiosulfate [periplasm] + H2O [cytosol] => H+ [cytosol] + Phosphate [cytosol] + Thiosulfate [cytosol] + ADP [cytosol]
   Genes: (SDY_2618 and SDY_2621 and SDY_2620 and SDY_2619) or (SDY_2618 and SDY_2620 and SDY_2619 and SDY_3830)

92. Tungstate transport via ABC system (periplasm), EC 3.6.3.55
   ATP [cytosol] + tungstate [periplasm] + H2O [cytosol] => H+ [cytosol] + Phosphate [cytosol] + ADP [cytosol] + tungstate [cytosol]
   Genes: SDY_0710 and SDY_0711 and SDY_0712

93. ENTERtex
   Enterochelin [periplasm] + H+ [periplasm] => Enterochelin [extracellular] + H+ [cytosol]
   Genes: SDY_3205

94. Salmochelin S4 Fe III transport via ABC system periplasm
   ATP [cytosol] + Salmochelin-S4-Fe-III [periplasm] + H2O [cytosol] => Phosphate [cytosol] + H+ [cytosol] + ADP [cytosol] + Salmochelin-S4-Fe-III [cytosol]
   Genes: SDY_0523 and SDY_0519 and SDY_0521 and SDY_0520

95. Salmochelin S4 Fe III binding spontaneous
   Fe3+ + Salmochelin-S4 => Salmochelin-S4-Fe-III  (extracellular)
   Genes: none (spontaneous)

96. Salmochelin s2 Fe III sequestration
   Fe3+ + Salmochelin-S2 => Salmochelin-S2-Fe-III  (extracellular)
   Genes: none (spontaneous)

97. Salmochelin s2 Fe III import
   Salmochelin-S2-Fe-III [extracellular] + H+ [periplasm] => Salmochelin-S2-Fe-III [periplasm] + H+ [cytosol]
   Genes: SDY_1022

98. Salmochelin s2 Fe III transport via ABC system periplasm
   ATP [cytosol] + Salmochelin-S2-Fe-III [periplasm] + H2O [cytosol] => Phosphate [cytosol] + H+ [cytosol] + Salmochelin-S2-Fe-III [cytosol] + ADP [cytosol]
   Genes: SDY_0523 and SDY_0519 and SDY_0521 and SDY_0520

99. Cadmium (Cd+2) ABC transporter (periplasm), EC 3.6.3.3, 3.6.3.46
   ATP [cytosol] + H2O [cytosol] + Cadmium [cytosol] => H+ [cytosol] + Phosphate [cytosol] + ADP [cytosol] + Cadmium [periplasm]
   Genes: SDY_3620

100. Cadmium (+2) transport in via permease (no H+)
   Cadmium [periplasm] => Cadmium [cytosol]
   Genes: SDY_3200

101. Cadmium (Cd+2) transport out via proton antiport (periplasm)
   H+ [periplasm] + Cadmium [cytosol] => Cadmium [periplasm] + H+ [cytosol]
   Genes: SDY_3832 or SDY_0696

102. Cobalt (Co+2) ABC transporter (periplasm)
   ATP [cytosol] + Co2+ [cytosol] + H2O [cytosol] => Phosphate [cytosol] + H+ [cytosol] + ADP [cytosol] + Co2+ [periplasm]
   Genes: SDY_3620

103. Cobalt transport in via permease (no H+)
   Co2+ [periplasm] => Co2+ [cytosol]
   Genes: SDY_3200 or SDY_3929

104. Cobalt (Co+2) transport out via proton antiport (periplasm)
   Co2+ [cytosol] + H+ [periplasm] => H+ [cytosol] + Co2+ [periplasm]
   Genes: SDY_0696 or SDY_3832

105. Potassium transport in via proton symport (periplasm)
   potassium [periplasm] + H+ [periplasm] => potassium [cytosol] + H+ [cytosol]
   Genes: (SDY_1378 and SDY_3466 and SDY_3896) or SDY_1308 or SDY_4001

106. Potassium transport out via proton antiport (periplasm)
   H+ [periplasm] + potassium [cytosol] => H+ [cytosol] + potassium [periplasm]
   Genes: SDY_1266 or mdfA or SDY_3512 or SDY_0070

107. Manganese (Mn+2) transport out via proton antiport (periplasm)
   Mn2+ [cytosol] + H+ [periplasm] => Mn2+ [periplasm] + H+ [cytosol]
   Genes: SDY_3832 or SDY_0696

108. Manganese transport in via permease (no H+)
   Mn2+ [periplasm] => Mn2+ [cytosol]
   Genes: SDY_3200

109. Manganese transport via ABC system, EC 3.6.3.35
   ATP [cytosol] + Mn2+ [periplasm] + H2O [cytosol] => Phosphate [cytosol] + H+ [cytosol] + Mn2+ [cytosol] + ADP [cytosol]
   Genes: SDY_1457 and SDY_1456 and SDY_1455 and SDY_1454

110. Nickle (Ni+2) ABC transporter (periplasm), EC 3.6.3.24
   nickel [cytosol] + ATP [cytosol] + H2O [cytosol] => H+ [cytosol] + Phosphate [cytosol] + nickel [periplasm] + ADP [cytosol]
   Genes: SDY_3620

111. Nickel (+2) transport in via permease (no H+)
   nickel [periplasm] => nickel [cytosol]
   Genes: SDY_3929

112. Nickle (Ni+2) transport out via proton antiport (periplasm)
   nickel [cytosol] + H+ [periplasm] => H+ [cytosol] + nickel [periplasm]
   Genes: SDY_3832 or SDY_0696

113. Nickel transport via ABC system (uptake, periplasm), EC 3.6.3.24
   ATP [cytosol] + nickel [periplasm] + H2O [cytosol] => H+ [cytosol] + nickel [cytosol] + ADP [cytosol] + Phosphate [cytosol]
   Genes: (SDY_3631 and SDY_3632 and SDY_3633 and SDY_3634 and SDY_3635) or SDY_4261

114. Nitrite transport in via proton symport, reversible (periplasm)
   Nitrite [periplasm] + H+ [periplasm] <=> Nitrite [cytosol] + H+ [cytosol]
   Genes: SDY_3529 or SDY_1278

115. Nitrate transport in via nitrite antiport (periplasm)
   Nitrite [cytosol] + Nitrate [periplasm] => Nitrite [periplasm] + Nitrate [cytosol]
   Genes: SDY_1278

116. Zinc (Zn+2) ABC transporter, efflux (periplasm), EC 3.6.3.5
   ATP [cytosol] + Zinc [cytosol] + H2O [cytosol] => H+ [cytosol] + Phosphate [cytosol] + ADP [cytosol] + Zinc [periplasm]
   Genes: SDY_3620

117. Zinc transport in via permease (no H+)
   Zinc [periplasm] => Zinc [cytosol]
   Genes: SDY_3200

118. Zinc (Zn+2) transport out via proton antiport (periplasm)
   Zinc [cytosol] + H+ [periplasm] => H+ [cytosol] + Zinc [periplasm]
   Genes: SDY_3832 or SDY_0696

119. Zinc (Zn+2) transport via ABC system (periplasm), EC 3.6.3.5
   ATP [cytosol] + H2O [cytosol] + Zinc [periplasm] => Phosphate [cytosol] + H+ [cytosol] + Zinc [cytosol] + ADP [cytosol]
   Genes: SDY_1144 and SDY_1146 and SDY_1145